# Other glycan degradation - Enterobacter kobei DSM 13645
KEGG pathway ekb00511
Organism: Enterobacter kobei DSM 13645 (Prokaryotes > Bacteria > Enterobacteria > Enterobacter)
The steps and any description are KEGG's general ones. This genome's genes are matched to them by orthology.
Only part of this genome's gene assignments is listed here.
Class: Metabolism > Glycan biosynthesis and metabolism

Genes
lacZ (BFV64_05085): beta-D-galactosidase [K01190; EC 3.2.1.23]
BFV64_16370: N(4)-(beta-N-acetylglucosaminyl)-L-asparaginase [K01444; EC 3.5.1.26]
BFV64_02190: beta-N-acetylhexosaminidase [K12373; EC 3.2.1.52]
